One subsystem of Lactobacillus herbarum strain TCF032-E4 (Tjmoutinho/Lactobacillus), a genome-scale metabolic model of Lactiplantibacillus herbarum: 46 reactions and 38 genes.
The model file names no subsystems; reactions are grouped by the subsystem or pathway that their identifiers have in BiGG, VMH, KEGG or MetaCyc, so a group may be only a fragment of its pathway.

1. ATP phosphohydrolase (protein-secreting), EC 3.6.1.15, 3.6.1.3, 3.6.1.5
   H2O + ATP => ADP + Phosphate + H+  (cytosol)
   Genes: 1670446_._3_._peg_._360 or 1670446_._3_._peg_._743 or 1670446_._3_._peg_._744

2. ATP:adenylylsulfate 3'-phosphotransferase, EC 2.7.1.25
   ATP + APS <=> ADP + 3-phosphoadenylylsulfate + H+  (cytosol)
   Genes: 1670446_._3_._peg_._989

3. guanosine-3',5'-bis(diphosphate) 3'-diphosphohydrolase, EC 3.1.7.2
   H2O + Guanosine 3',5'-bis(diphosphate) => PPi + GDP  (cytosol)
   Genes: 1670446_._3_._peg_._2080

4. ATP:AMP phosphotransferase, EC 2.7.4.3
   ATP + AMP + H+ <=> 2 ADP  (cytosol)
   Genes: 1670446_._3_._peg_._1484

5. 2'-Deoxyguanosine 5'-triphosphate:oxydized-thioredoxin 2'-oxidoreductase, EC 1.17.4.2
   GTP + trdrd => H2O + dGTP + trdox  (cytosol)
   Genes: 1670446_._3_._peg_._1692

6. ATP:dGDP phosphotransferase, EC 2.7.4.6
   ATP + dGDP <=> ADP + dGTP  (cytosol)
   Genes: 1670446_._3_._peg_._599

7. ATP:deoxyguanosine 5'-phosphotransferase, EC 2.7.1.113
   ATP + Deoxyguanosine <=> ADP + H+ + dGMP  (cytosol)
   Genes: ((1670446_._3_._peg_._1451 or 1670446_._3_._peg_._95) and (1670446_._3_._peg_._1451 or 1670446_._3_._peg_._95)) or (1670446_._3_._peg_._1451 or 1670446_._3_._peg_._95)

8. ATP:(d)GMP phosphotransferase, EC 2.7.4.12, 2.7.4.8
   ATP + H+ + dGMP <=> ADP + dGDP  (cytosol)
   Genes: 1670446_._3_._peg_._2487 or 1670446_._3_._peg_._2487

9. Adenosine ribohydrolase, EC 3.2.2.1, 3.2.2.7, 3.2.2.8
   H2O + Adenosine <=> D-Ribose + Adenine  (cytosol)
   Genes: 1670446_._3_._peg_._1084

10. Xanthosine ribohydrolase, EC 3.2.2.1, 3.2.2.8
   H2O + Xanthosine <=> D-Ribose + XAN  (cytosol)
   Genes: 1670446_._3_._peg_._1084

11. Inosine ribohydrolase, EC 3.2.2.1, 3.2.2.2, 3.2.2.8
   H2O + Inosine <=> D-Ribose + HYXN  (cytosol)
   Genes: 1670446_._3_._peg_._1084

12. Guanosine ribohydrolase, EC 3.2.2.1, 3.2.2.8
   H2O + Guanosine <=> D-Ribose + Guanine  (cytosol)
   Genes: 1670446_._3_._peg_._1084

13. GMP:diphosphate 5-phospho-alpha-D-ribosyltransferase, EC 2.4.2.22, 2.4.2.7, 2.4.2.8
   PRPP + Guanine => PPi + H+ + GMP  (cytosol)
   Genes: 1670446_._3_._peg_._1401

14. inosine-5'-phosphate:NADP+ oxidoreductase (aminating), EC 1.6.6.8, 1.7.1.7
   NADPH + 2 H+ + GMP => NADP + NH3 + IMP  (cytosol)
   Genes: 1670446_._3_._peg_._1825

15. IMP:L-aspartate ligase (GDP-forming), EC 6.3.4.4
   GTP + L-Aspartate + IMP => Phosphate + GDP + 2 H+ + Adenylosuccinate  (cytosol)
   Genes: 1670446_._3_._peg_._1824

16. N6-(1,2-dicarboxyethyl)AMP AMP-lyase (fumarate-forming), EC 4.3.2.2
   Adenylosuccinate <=> AMP + Fumarate  (cytosol)
   Genes: 1670446_._3_._peg_._1823 or 1670446_._3_._peg_._1823

17. 1-(5'-Phosphoribosyl)-5-amino-4-(N-succinocarboxamide)-imidazole AMP-lyase, EC 4.3.2.2
   SAICAR <=> H+ + Fumarate + AICAR  (cytosol)
   Genes: 1670446_._3_._peg_._1823 or 1670446_._3_._peg_._1823

18. 10-Formyltetrahydrofolate:5'-phosphoribosyl-5-amino-4-imidazolecarboxamide formyltransferase, EC 2.1.2.3
   10-Formyltetrahydrofolate + AICAR <=> Tetrahydrofolate + FAICAR  (cytosol)
   Genes: 1670446_._3_._peg_._510 and 1670446_._3_._peg_._510

19. 10-Formyltetrahydrofolate:5'-phosphoribosylglycinamide formyltransferase, EC 2.1.2.2
   10-Formyltetrahydrofolate + GAR <=> H+ + Tetrahydrofolate + N-Formyl-GAR  (cytosol)
   Genes: 1670446_._3_._peg_._511 or 1670446_._3_._peg_._511

20. 5'-Phosphoribosylformylglycinamide:L-glutamine amido-ligase (ADP-forming), EC 6.3.5.3
   H2O + ATP + L-Glutamine + N-Formyl-GAR => ADP + Phosphate + L-Glutamate + H+ + 5'-Phosphoribosylformylglycinamidine  (cytosol)
   Genes: 1670446_._3_._peg_._514 and 1670446_._3_._peg_._515 and 1670446_._3_._peg_._516

21. 2-(Formamido)-N1-(5-phosphoribosyl)acetamidine cyclo-ligase (ADP-forming), EC 6.3.3.1
   ATP + 5'-Phosphoribosylformylglycinamidine <=> ADP + Phosphate + H+ + AIR  (cytosol)
   Genes: 1670446_._3_._peg_._512 or 1670446_._3_._peg_._512

22. IMP 1,2-hydrolase (decyclizing), EC 2.1.2.3, 3.5.4.10
   H2O + IMP <=> FAICAR  (cytosol)
   Genes: 1670446_._3_._peg_._510 and 1670446_._3_._peg_._510

23. IMP:NAD+ oxidoreductase, EC 1.1.1.205
   H2O + NAD + IMP <=> NADH + H+ + XMP  (cytosol)
   Genes: 1670446_._3_._peg_._1302

24. ATP:GMP phosphotransferase, EC 2.7.4.8
   ATP + H+ + GMP <=> ADP + GDP  (cytosol)
   Genes: 1670446_._3_._peg_._2487 or 1670446_._3_._peg_._2487

25. IMP:diphosphate phospho-D-ribosyltransferase, EC 2.4.2.8
   PRPP + HYXN => PPi + H+ + IMP  (cytosol)
   Genes: 1670446_._3_._peg_._1401

26. XMP:pyrophosphate phosphoribosyltransferase, EC 2.4.2.22, 2.4.2.8
   PRPP + XAN => PPi + H+ + XMP  (cytosol)
   Genes: 1670446_._3_._peg_._1401 or 1670446_._3_._peg_._1529

27. Adenine aminohydrolase, EC 3.5.4.2
   H2O + H+ + Adenine => NH3 + HYXN  (cytosol)
   Genes: 1670446_._3_._peg_._242

28. AMP:diphosphate phospho-D-ribosyltransferase, EC 2.4.2.7, 2.4.2.8
   PRPP + Adenine => PPi + AMP + H+  (cytosol)
   Genes: 1670446_._3_._peg_._2244

29. 5-phosphoribosylamine:diphosphate phospho-alpha-D-ribosyltransferase (glutamate-amidating), EC 2.4.2.14
   H2O + L-Glutamine + PRPP => PPi + L-Glutamate + H+ + 5-Phosphoribosylamine  (cytosol)
   Genes: 1670446_._3_._peg_._513

30. 5-Phospho-D-ribosylamine:glycine ligase (ADP-forming), EC 6.3.4.13
   ATP + Glycine + 5-Phosphoribosylamine => ADP + Phosphate + H+ + GAR  (cytosol)
   Genes: 1670446_._3_._peg_._509

31. ATP:GDP phosphotransferase, EC 2.7.4.6
   ATP + GDP <=> ADP + GTP  (cytosol)
   Genes: 1670446_._3_._peg_._599

32. 1-(5-Phosphoribosyl)-5-amino-4-carboxyimidazole:L-aspartate ligase (ADP-forming), EC 6.3.2.6
   ATP + L-Aspartate + 5'-Phosphoribosyl-4-carboxy-5-aminoimidazole => ADP + Phosphate + H+ + SAICAR  (cytosol)
   Genes: 1670446_._3_._peg_._517 or 1670446_._3_._peg_._512

33. ATP:IDP phosphotransferase, EC 2.7.4.6
   ATP + IDP <=> ADP + ITP  (cytosol)
   Genes: 1670446_._3_._peg_._599

34. ADPribose ribophosphohydrolase, EC 3.6.1.-, 3.6.1.13, 3.6.1.21
   H2O + ADPribose => AMP + 2 H+ + ribose-5-phosphate  (cytosol)
   Genes: 1670446_._3_._peg_._2314

35. ATP:deoxyadenosine 5'-phosphotransferase, EC 2.7.1.76
   ATP + Deoxyadenosine <=> ADP + H+ + dAMP  (cytosol)
   Genes: (1670446_._3_._peg_._1451 or 1670446_._3_._peg_._95) and (1670446_._3_._peg_._1451 or 1670446_._3_._peg_._95)

36. ATP:dAMP phosphotransferase, EC 2.7.4.11, 2.7.4.3
   ATP + H+ + dAMP <=> ADP + dADP  (cytosol)
   Genes: 1670446_._3_._peg_._1484

37. ATP:dADP phosphotransferase, EC 2.7.4.6
   ATP + dADP <=> ADP + dATP  (cytosol)
   Genes: 1670446_._3_._peg_._599

38. 2'-Deoxyadenosine 5'-diphosphate:oxidized-thioredoxin 2'-oxidoreductase, EC 1.17.4.1
   ADP + trdrd => H2O + dADP + trdox  (cytosol)
   Genes: 1670446_._3_._peg_._1633 and 1670446_._3_._peg_._749 and 1670446_._3_._peg_._750

39. ATP:GTP 3'-diphosphotransferase, EC 2.7.6.5
   ATP + GTP <=> AMP + 2 H+ + Guanosine 5'-triphosphate,3'-diphosphate  (cytosol)
   Genes: 1670446_._3_._peg_._2080 or (1670446_._3_._peg_._2352 or 1670446_._3_._peg_._633)

40. 2',3'-Cyclic AMP 3'-nucleotidohydrolase, EC 3.1.4.16
   H2O + 2',3'-Cyclic AMP => H+ + 3'-AMP  (cytosol)
   Genes: 1670446_._3_._peg_._1849

41. 2',3'-Cyclic GMP 3'-nucleotidohydrolase, EC 3.1.4.16
   H2O + 2',3'-Cyclic GMP => H+ + Gp  (cytosol)
   Genes: 1670446_._3_._peg_._1849

42. ATP:adenosine 5'-phosphotransferase, EC 2.7.1.20, 2.7.1.74
   ATP + Adenosine <=> ADP + AMP + H+  (cytosol)
   Genes: 1670446_._3_._peg_._2391

43. 2'-Deoxyguanosine 5'-diphosphate:oxidized-thioredoxin 2'-oxidoreductase, EC 1.17.4.1
   GDP + trdrd => H2O + dGDP + trdox  (cytosol)
   Genes: 1670446_._3_._peg_._1633 and 1670446_._3_._peg_._749 and 1670446_._3_._peg_._750

44. 5-Hydroxyisourate amidohydrolase, EC 3.5.2.17
   H2O + 5-Hydroxyisourate => H+ + 5-Hydroxy-2-oxo-4-ureido-2,5-dihydro-1H-imidazole-5-carboxylate  (cytosol)
   Genes: 1670446_._3_._peg_._500

45. rxn04457
   5-Hydroxy-2-oxo-4-ureido-2,5-dihydro-1H-imidazole-5-carboxylate => CO2 + (R)-Allantoin  (cytosol)

46. 2'-Deoxyadenosine 5'-triphosphate:oxydized-thioredoxin 2'-oxidoreductase, EC 1.17.4.2
   ATP + trdrd => H2O + dATP + trdox  (cytosol)
   Genes: 1670446_._3_._peg_._1692

Genes: 1670446_._3_._peg_._1401, 1670446_._3_._peg_._360, 1670446_._3_._peg_._743, 1670446_._3_._peg_._744, 1670446_._3_._peg_._1823, 1670446_._3_._peg_._989, 1670446_._3_._peg_._2080, 1670446_._3_._peg_._1825, 1670446_._3_._peg_._1484, 1670446_._3_._peg_._242, 1670446_._3_._peg_._1692, 1670446_._3_._peg_._1451, 1670446_._3_._peg_._95, 1670446_._3_._peg_._1084, 1670446_._3_._peg_._2244, 1670446_._3_._peg_._513, 1670446_._3_._peg_._599, 1670446_._3_._peg_._1824, 1670446_._3_._peg_._2487, 1670446_._3_._peg_._517, 1670446_._3_._peg_._512, 1670446_._3_._peg_._1529, 1670446_._3_._peg_._510, 1670446_._3_._peg_._2314, 1670446_._3_._peg_._509, 1670446_._3_._peg_._1633, 1670446_._3_._peg_._749, 1670446_._3_._peg_._750, 1670446_._3_._peg_._2352, 1670446_._3_._peg_._633, 1670446_._3_._peg_._1849, 1670446_._3_._peg_._1302, 1670446_._3_._peg_._514, 1670446_._3_._peg_._515, 1670446_._3_._peg_._516, 1670446_._3_._peg_._2391, 1670446_._3_._peg_._500, 1670446_._3_._peg_._511

Subsystem: Purine metabolism